Cardiolipin Biosynthesis CL(15:0/a-17:0/18:0/23:0) (SMP0222626)

Organism: Homo sapiens
Category: Metabolite Pathway / Metabolic

Summary
Cardiolipin (CL) is an important component of the inner mitochondrial membrane where it constitutes about 20% of the total lipid composition. It is essential for the optimal function of numerous enzymes that are involved in mitochondrial energy metabolism (Wikipedia). Cardiolipin biosynthesis occurs mainly in the mitochondria, but there also exists an alternative synthesis route for CDP-diacylglycerol that takes place in the endoplasmic reticulum. This second route may supplement this pathway. All membrane-localized enzymes are coloured dark green in the image. First, dihydroxyacetone phosphate (or glycerone phosphate) from glycolysis is used by the cytosolic enzyme glycerol-3-phosphate dehydrogenase [NAD(+)] to synthesize sn-glycerol 3-phosphate. Second, the mitochondrial outer membrane enzyme glycerol-3-phosphate acyltransferase esterifies an acyl-group to the sn-1 position of sn-glycerol 3-phosphate to form 1-acyl-sn-glycerol 3-phosphate (lysophosphatidic acid or LPA). Third, the enzyme 1-acyl-sn-glycerol-3-phosphate acyltransferase converts LPA into phosphatidic acid (PA or 1,2-diacyl-sn-glycerol 3-phosphate) by esterifying an acyl-group to the sn-2 position of the glycerol backbone. PA is then transferred to the inner mitochondrial membrane to continue cardiolipin synthesis. Fourth, magnesium-dependent phosphatidate cytidylyltransferase catalyzes the conversion of PA into CDP-diacylglycerol. Fifth, CDP-diacylglycerol--glycerol-3-phosphate 3-phosphatidyltransferase synthesizes phosphatidylglycerophosphate (PGP). Sixth, phosphatidylglycerophosphatase and protein-tyrosine phosphatase dephosphorylates PGP to form phosphatidylglycerol (PG). Last, cardiolipin synthase catalyzes the synthesis of cardiolipin by transferring a phosphatidyl group from a second CDP-diacylglycerol to PG. It requires a divalent metal cation cofactor.

Reactions among these elements
1. Dihydroxyacetone phosphate + NADH => Glycerol 3-phosphate + NAD; enzyme: Glycerol-3-phosphate dehydrogenase [NAD(+)], cytoplasmic (GPD1)
2. CDP-DG(15:0/15:0) + Glycerol 3-phosphate => PGP(15:0/15:0) + Cytidine monophosphate; enzyme: CDP-diacylglycerol--glycerol-3-phosphate 3-phosphatidyltransferase, mitochondrial

Proteins
Glycerol-3-phosphate dehydrogenase [NAD(+)], cytoplasmic (GPD1, P21695); 1-Acyl-sn-glycerol-3-phosphate acyltransferase epsilon (AGPAT5, Q9NUQ2); Phosphatidate cytidylyltransferase 2 (CDS2, O95674); CDP-diacylglycerol--glycerol-3-phosphate 3-phosphatidyltransferase, mitochondrial (PGS1, Q32NB8); Phosphatidylglycerophosphatase and protein-tyrosine phosphatase 1 (PTPMT1, Q8WUK0); Cardiolipin synthase (CRLS1, Q9UJA2); Glycerol-3-phosphate acyltransferase

Genes in the diagram
GPAM

Metabolites
CDP-DG(15:0/15:0); Coenzyme A; Cytidine monophosphate; Cytidine triphosphate; Dihydroxyacetone phosphate; Glycerol 3-phosphate; Hydrogen Ion; LysoPA(15:0/0:0); NAD; NADH; Oleoyl-CoA; PA(15:0/15:0); PG(16:0/16:0); PGP(15:0/15:0); Phosphate; Pyrophosphate; Tetradecanoyl-CoA ; Water

References
PMID 16678169, PMID 21173190, PMID 22409430, PMID 16460752, PMID 24549054, PMID 7772607, PMID 14702039, PMID 17974005